NAD metabolism in Homo sapiens
Subsystem of ASYNPD (opencobra/COBRA.papers), a genome-scale metabolic model of Homo sapiens. It holds 13 reactions and 17 genes.

- H+ + ATP + Nicotinamide Ribotide => NAD+ + Diphosphate in the mitochondrion. Nicotinamide-Nucleotide Adenylyltransferase, Mitochondrial (EC 2.7.7.1), encoded by NMNAT3. PMID 12574164.
- ATP + H+ + Nicotinamide Ribotide => Diphosphate + NAD+ in the nucleus. Nicotinamide-Nucleotide Adenylyltransferase (EC 2.7.7.1), encoded by NMNAT1. PMID 11027696, 11248244, 12574164.
- ATP + N-Ribosylnicotinamide => H+ + ADP + Nicotinamide Ribotide in the cytosol. Ribosylnicotinamide Kinase (EC 2.7.1.22), encoded by NMRK1. PMID 15137942.
- H+ + ATP + Nicotinamide Ribotide <=> NAD+ + Diphosphate in the cytosol. Nicotinamide-Nucleotide Adenylyltransferase (EC 2.7.4.6), encoded by NMNAT3 or NMNAT2 or NMNAT2.
- H2O + Nicotinamide Ribotide <=> Ammonium + Nicotinate D-Ribonucleotide in the cytosol. Nicotinamide-D-Ribonucleotide Amidohydrolase (EC 3.5.1.42), no gene assigned. PMID 7021549.
- H2O + Deamino-Nad+ <=> 2 H+ + AMP + Nicotinate D-Ribonucleotide in the cytosol. Deamino-NAD+ Nucleotidohydrolase (EC 3.6.1.9), encoded by (ENPP3 and NUDT12) or (ENPP1 and NUDT12). PMID 11579996, 11946484.
- H+ + ATP + Nicotinate D-Ribonucleotide => Diphosphate + Deamino-Nad+ in the cytosol. Nicotinate-Nucleotide Adenylyltransferase (EC 2.7.7.18), encoded by NMNAT3 or NMNAT2 or NMNAT2 or NMNAT1. PMID 12574164, 14516279.
- H2O + ATP + L-Glutamine + Deamino-Nad+ => H+ + NAD+ + L-Glutamate + AMP + Diphosphate in the cytosol. NAD Synthase (Glutamine-Hydrolysing) (EC 6.3.5.1), encoded by NADSYN1.
- Ammonium + ATP + Deamino-Nad+ => H+ + NAD+ + AMP + Diphosphate in the cytosol. Deamido-NAD+:Ammonia Ligase (AMP-Forming) (EC 6.3.5.1), encoded by NADSYN1. KEGG R00189.
- NADP+ [mitochondrion] + H+ [cytosol] + NADH [mitochondrion] => H+ [mitochondrion] + NADPH [mitochondrion] + NAD+ [mitochondrion]. NAD (P) Transhydrogenase (EC 1.6.1.2), encoded by NNT or NNT. PMID 12223207, 8647343, 9524818. TDV (2-6-2003)
- ATP + NAD+ => H+ + ADP + NADP+ in the cytosol. NAD Kinase (EC 2.7.1.23), encoded by NADK.
- H2O + NAD+ => 2 H+ + AMP + Nicotinamide Ribotide in the cytosol. NAD+ Diphosphatase (EC 3.6.1.22), encoded by NUDT12.
- H2O + NADP+ => Orthophosphate + NAD+ in the cytosol. Acid Phosphatase (EC 3.1.3.2), encoded by ACP3 or ACP5 or ACP4 or ACP1 or PXYLP1 or ACP6 or ACP7.